One subsystem of SRR9275062.asm1 (Gibbons-Lab/2021_microbiome_course_data), a genome-scale metabolic model of an organism or community that the file does not name: 21 reactions and 23 genes.
The model file names no subsystems; reactions are grouped by the subsystem or pathway that their identifiers have in BiGG, VMH, KEGG or MetaCyc, so a group may be only a fragment of its pathway.

reaction | equation | compartment | EC | gene rule | PMID
GTP cyclohydrolase II | GTP + 3 H2O => 2 5 Diamino 6 hydroxy 4 5 phosphoribosylamino pyrimidine + Formate + 2 H+ + Diphosphate | cytosol | - | k141_105_20 | -
ATP:GTP 3'-diphosphotransferase | ATP + GTP => AMP + Guanosine 3'-diphosphate 5'-triphosphate + H+ | cytosol | 2.7.6.5 | k141_126_63 | -
6-hydroxymethyl-dihydropterin pyrophosphokinase | 6-hydroxymethyl dihydropterin + ATP => 6-hydroxymethyl-dihydropterin pyrophosphate + AMP + H+ | cytosol | - | k141_104_290 | -
Nucleotide phosphatase | Nicotinate D-ribonucleoside + Phosphate <=> Nicotinate + Alpha-D-Ribose 1-phosphate + H+ | cytosol | - | k141_168_30 | -
Purine-nucleoside phosphorylase | Phosphate + N Ribosylnicotinamide <=> Nicotinamide + Alpha-D-Ribose 1-phosphate + H+ | cytosol | - | k141_168_30 | -
Pantothenate synthase | Beta-Alanine + ATP + (R)-Pantoate => AMP + (R)-Pantothenate + Diphosphate + H+ | cytosol | - | k141_46_17 | -
Pantothenate kinase | ATP + (R)-Pantothenate => D-4'-Phosphopantothenate + ADP + H+ | cytosol | - | k141_127_67 | -
Phosphopantothenate-cysteine ligase | D-4'-Phosphopantothenate + CTP + L-Cysteine => N-((R)-4-Phosphopantothenoyl)-L-cysteine + CMP + Diphosphate + H+ | cytosol | - | k141_46_8 | -
Pyridoxal kinase | ATP + Pyridoxal => ADP + Pyridoxal 5'-phosphate + H+ | cytosol | - | k141_70_152 | -
Riboflavin kinase | ATP + Riboflavin C17H20N4O6 => ADP + FMN C17H19N4O9P + H+ | cytosol | - | k141_49_118 | -
FMN adenylyltransferase | ATP + FMN C17H19N4O9P + H+ => Flavin adenine dinucleotide oxidized + Diphosphate | cytosol | - | k141_49_118 | -
Riboflavin synthase | 4-(1-D-Ribitylamino)-5-aminouracil + 3,4-dihydroxy-2-butanone 4-phosphate => 6,7-Dimethyl-8-(1-D-ribityl)lumazine + 2 H2O + Phosphate | cytosol | - | k141_75_112 | -
Staphyloferrin A Mediated Iron Acquisition | Fe2+ + Staphyloferrin A <=> Iron bound extracellular staphyloferrin A | extracellular space | - | k141_9_7 | -
Staphyloferrin B Mediated Iron Acquisition | Fe2+ + Staphyloferrin B <=> Iron bound extracellular staphyloferrin B | extracellular space | - | k141_9_7 | -
Superoxide dismutase | 2 Superoxide anion + 2 H+ => Hydrogen peroxide + O2 | cytosol | - | k141_93_29 | -
Hydrogen peroxide reductase (thioredoxin) | Hydrogen peroxide + Reduced thioredoxin => 2 H2O + Oxidized thioredoxin | cytosol | 1.11.1.15, 1.11.1.16 | k141_126_38 or k141_159_64 or k141_53_44 or k141_86_29 or (k141_126_38 and k141_159_64) or (k141_126_38 and k141_53_44) or (k141_126_38 and k141_86_41) or (k141_159_64 and k141_53_44) or (k141_60_88 and k141_86_41) or (k141_86_29 and k141_86_41) or (k141_126_38 and k141_159_63 and k141_159_64) or (k141_159_63 and k141_159_64 and k141_60_88) | -
Glycine-cleavage complex | GcvH N6-(lipoyl)lysine + Glycine + H+ => CO2 + S-Aminomethyldihydrolipoylprotein (gcvH) | cytosol | - | k141_44_67 and k141_67_14 | -
Glycine cleavage complex | S-Aminomethyldihydrolipoylprotein (gcvH) + 5,6,7,8-Tetrahydrofolate => Dihydrolipolprotein (gcvH) + 5,10-Methylenetetrahydrofolate + Ammonium | cytosol | - | k141_127_58 and k141_67_14 | -
Glycine-cleavage complex | Dihydrolipolprotein (gcvH) + Nicotinamide adenine dinucleotide <=> GcvH N6-(lipoyl)lysine + H+ + Nicotinamide adenine dinucleotide - reduced | cytosol | - | k141_67_14 | -
GcvH-L complex ADP ribosylation | N-Lipoyl gcvh-L protein + Nicotinamide adenine dinucleotide => N-Lipoyl ADP-ribose gcvh-L protein + Nicotinamide | cytosol | - | - | -
GcvH-L complex reverse ADP ribosylation | N-Lipoyl ADP-ribose gcvh-L protein + H2O => ADPribose + N-Lipoyl gcvh-L protein + H+ | cytosol | - | k141_21_40 | -

Subsystem: Cofactor and Prosthetic Group Metabolism